Fatty acid elongation in Sphingobium japonicum (strain NBRC 101211 / UT26S)
Subsystem of Path2Models BMID000000140570, a genome-scale metabolic model of Sphingobium japonicum (strain NBRC 101211 / UT26S). It holds 20 reactions and 38 genes.
The model assigns no subsystems; reactions are grouped by the KEGG pathway of their KEGG reaction, so a group may be only a fragment of its pathway. Arrows are two-way because the pipeline did not curate directions.

1. butanoyl-CoA:acetyl-CoA C-butanoyltransferase, EC 2.3.1.155, 2.3.1.16, 2.3.1.9
   CoA + 3-oxohexanoyl-CoA <-> acetyl-CoA(4-) + butanoyl-CoA  (intracellular)
   Genes: SJA_C1_01400 or SJA_C1_03950 or SJA_C1_13700 or SJA_C1_13810 or SJA_C1_14090 or SJA_C1_16980 or SJA_C1_20790 or SJA_C2_03370 or SJA_C2_03860 or SJA_C2_03970 or SJA_C2_05190 or SJA_C2_05830
   KEGG R01177

2. (S)-hydroxyhexanoyl-CoA:NAD+ oxidoreductase, EC 1.1.1.211, 1.1.1.35
   H(+) + NADH(2-) + 3-oxohexanoyl-CoA <-> (S)-3-hydroxyhexanoyl-CoA + NAD(+)  (intracellular)
   Genes: SJA_C1_01440 or SJA_C1_02110 or SJA_C1_03820 or SJA_C1_20800 or SJA_C2_01730 or SJA_C2_03840 or SJA_C2_03960
   KEGG R04748

3. (S)-Hydroxyhexanoyl-CoA hydro-lyase, EC 4.2.1.-, 4.2.1.17, 4.2.1.74
   H2O + trans-hex-2-enoyl-CoA <-> (S)-3-hydroxyhexanoyl-CoA  (intracellular)
   Genes: SJA_C1_20710 or SJA_C1_20730 or SJA_C1_20800 or SJA_C2_03960
   KEGG R04749

4. (S)-hydroxyoctanoyl-CoA:NAD+ oxidoreductase, EC 1.1.1.211, 1.1.1.35
   H(+) + NADH(2-) + 3-oxooctanoyl-CoA <-> (S)-3-hydroxyoctanoyl-CoA + NAD(+)  (intracellular)
   Genes: SJA_C1_01440 or SJA_C1_02110 or SJA_C1_03820 or SJA_C1_20800 or SJA_C2_01730 or SJA_C2_03840 or SJA_C2_03960
   KEGG R04745

5. (S)-Hydroxyoctanoyl-CoA hydro-lyase, EC 4.2.1.17, 4.2.1.74
   H2O + trans-oct-2-enoyl-CoA <-> (S)-3-hydroxyoctanoyl-CoA  (intracellular)
   Genes: SJA_C1_20710 or SJA_C1_20730 or SJA_C1_20800 or SJA_C2_03960
   KEGG R04746

6. (S)-hydroxydecanoyl-CoA:NAD+ oxidoreductase, EC 1.1.1.211, 1.1.1.35
   H(+) + NADH(2-) + 3-oxodecanoyl-CoA <-> (S)-3-hydroxydecanoyl-CoA + NAD(+)  (intracellular)
   Genes: SJA_C1_01440 or SJA_C1_02110 or SJA_C1_03820 or SJA_C1_20800 or SJA_C2_01730 or SJA_C2_03840 or SJA_C2_03960
   KEGG R04743

7. (S)-Hydroxydecanoyl-CoA hydro-lyase, EC 4.2.1.17, 4.2.1.74
   H2O + trans-dec-2-enoyl-CoA <-> (S)-3-hydroxydecanoyl-CoA  (intracellular)
   Genes: SJA_C1_20710 or SJA_C1_20730 or SJA_C1_20800 or SJA_C2_03960 or MetaCyc_GHEL_3682_MONOMER or MetaCyc_GHEL_4011_MONOMER or MetaCyc_GHEL_218_MONOMER or MetaCyc_GHEL_2105_MONOMER
   KEGG R04744

8. (S)-3-hydroxydodecanoyl-CoA:NAD+ oxidoreductase, EC 1.1.1.211, 1.1.1.35
   H(+) + NADH(2-) + 3-oxolauroyl-CoA <-> (S)-3-hydroxylauroyl-CoA + NAD(+)  (intracellular)
   Genes: SJA_C1_01440 or SJA_C1_02110 or SJA_C1_03820 or SJA_C1_20800 or SJA_C2_01730 or SJA_C2_03840 or SJA_C2_03960
   KEGG R04741

9. (S)-3-Hydroxydodecanoyl-CoA hydro-lyase, EC 4.2.1.17, 4.2.1.74
   H2O + trans-dodec-2-enoyl-CoA(4-) <-> (S)-3-hydroxylauroyl-CoA  (intracellular)
   Genes: SJA_C1_20710 or SJA_C1_20730 or SJA_C1_20800 or SJA_C2_03960
   KEGG R04170

10. (S)-3-Hydroxytetradecanoyl-CoA:NAD+ oxidoreductase, EC 1.1.1.211, 1.1.1.35
   H(+) + NADH(2-) + 3-oxotetradecanoyl-CoA <-> (S)-3-hydroxytetradecanoyl-CoA + NAD(+)  (intracellular)
   Genes: SJA_C1_01440 or SJA_C1_02110 or SJA_C1_03820 or SJA_C1_20800 or SJA_C2_01730 or SJA_C2_03840 or SJA_C2_03960
   KEGG R04739

11. (S)-3-Hydroxytetradecanoyl-CoA hydro-lyase, EC 4.2.1.17, 4.2.1.74
   H2O + trans-tetradec-2-enoyl-CoA <-> (S)-3-hydroxytetradecanoyl-CoA  (intracellular)
   Genes: SJA_C1_20710 or SJA_C1_20730 or SJA_C1_20800 or SJA_C2_03960
   KEGG R04740

12. (S)-3-Hydroxyhexadecanoyl-CoA:NAD+ oxidoreductase, EC 1.1.1.211, 1.1.1.35
   H(+) + NADH(2-) + 3-oxopalmitoyl-CoA(4-) <-> NAD(+) + (S)-3-hydroxypalmitoyl-CoA  (intracellular)
   Genes: SJA_C1_01440 or SJA_C1_02110 or SJA_C1_03820 or SJA_C1_20800 or SJA_C2_01730 or SJA_C2_03840 or SJA_C2_03960
   KEGG R04737

13. (S)-3-Hydroxyhexadecanoyl-CoA hydro-lyase, EC 4.2.1.17, 4.2.1.74
   H2O + (E)-hexadec-2-enoyl-CoA <-> (S)-3-hydroxypalmitoyl-CoA  (intracellular)
   Genes: SJA_C1_20710 or SJA_C1_20730 or SJA_C1_20800 or SJA_C2_03960
   KEGG R04738

14. hexadecanoyl-CoA:NADP+ trans-2-oxidoreductase, EC 1.3.1.38, 1.3.1.8
   H(+) + (E)-hexadec-2-enoyl-CoA + NADPH <-> NADP(+) + palmitoyl-CoA  (intracellular)
   Genes: SJA_C1_02610 or SJA_C1_03890 or SJA_C1_13970 or SJA_C1_18600 or SJA_C1_26950 or SJA_C2_02830
   KEGG R01278

15. trans-Tetradec-2-enoyl-CoA reductase, EC 1.3.1.38, 1.3.1.8
   H(+) + NADPH + trans-tetradec-2-enoyl-CoA <-> myristoyl-CoA(4-) + NADP(+)  (intracellular)
   Genes: SJA_C1_02610 or SJA_C1_03890 or SJA_C1_13970 or SJA_C1_18600 or SJA_C1_26950 or SJA_C2_02830
   KEGG R03989

16. trans-Dodec-2-enoyl-CoA reductase, EC 1.3.1.38, 1.3.1.8
   H(+) + NADPH + trans-dodec-2-enoyl-CoA(4-) <-> lauroyl-CoA(4-) + NADP(+)  (intracellular)
   Genes: SJA_C1_02610 or SJA_C1_03890 or SJA_C1_13970 or SJA_C1_18600 or SJA_C1_26950 or SJA_C2_02830
   KEGG R03856

17. trans-Dec-2-enoyl-CoA reductase, EC 1.3.1.38, 1.3.1.8
   H(+) + trans-dec-2-enoyl-CoA + NADPH <-> decanoyl-CoA + NADP(+)  (intracellular)
   Genes: SJA_C1_02610 or SJA_C1_03890 or SJA_C1_13970 or SJA_C1_18600 or SJA_C1_26950 or SJA_C2_02830
   KEGG R04753

18. trans-Oct-2-enoyl-CoA reductase, EC 1.3.1.38, 1.3.1.8
   H(+) + NADPH + trans-oct-2-enoyl-CoA <-> octanoyl-CoA(4-) + NADP(+)  (intracellular)
   Genes: SJA_C1_02610 or SJA_C1_03890 or SJA_C1_13970 or SJA_C1_18600 or SJA_C1_26950 or SJA_C2_02830
   KEGG R03776

19. trans-Hex-2-enoyl-CoA reductase, EC 1.3.1.38, 1.3.1.8
   H(+) + NADPH + trans-hex-2-enoyl-CoA <-> NADP(+) + hexanoyl-CoA  (intracellular)
   Genes: SJA_C1_01450 or SJA_C1_02610 or SJA_C1_03890 or SJA_C1_13970 or SJA_C1_18600 or SJA_C1_26950 or SJA_C2_02830
   KEGG R06985

20. Palmitoyl-CoA hydrolase, EC 3.1.2.2, 3.1.2.22
   H2O + palmitoyl-CoA <-> H(+) + palmitate + CoA  (intracellular)
   Genes: SJA_C1_00670 or SJA_C1_20630 or SJA_C2_00760 or SJA_C1_03260 or SJA_C1_12520 or SJA_C2_03570
   KEGG R01274